Fatty acid biosynthesis in Lactiplantibacillus plantarum
Subsystem of Lactobacillus plantarum strain Nizo2726 (Tjmoutinho/Lactobacillus), a genome-scale metabolic model of Lactiplantibacillus plantarum. It holds 18 reactions and 5 genes.
The model file names no subsystems; reactions are grouped by the subsystem or pathway that their identifiers have in BiGG, VMH, KEGG or MetaCyc, so a group may be only a fragment of its pathway.

1. Dodecanoyl-[acyl-carrier protein]:malonyl-CoA C-acyltransferase(decarboxylating, oxoacyl- and enoyl-reducing) (rxn05324_c), EC 1.3.1.9, 2.3.1.86
   NADH + 2 H+ + (2E)-Dodecenoyl-[acp] -> NAD + Dodecanoyl-ACP  (cytosol)
   Genes: 1590_._206_._peg_._305

2. dodecanoyl-[acyl-carrier-protein]:malonyl-[acyl-carrier-protein] C-acyltransferase (decarboxylating) (rxn05345_c), EC 2.3.1.179, 2.3.1.180, 2.3.1.41
   Dodecanoyl-ACP + Malonyl-acyl-carrierprotein- -> CO2 + 3-oxotetradecanoyl-acp + ACP  (cytosol)
   Genes: (1590_._206_._peg_._2919 or 1590_._206_._peg_._295) and 1590_._206_._peg_._299

3. [Acyl-carrier-protein] acetyltransferase (rxn05458_c)
   CoA + H+ + hexadecanoyl-acp <-> Palmitoyl-CoA + ACP  (cytosol)
   Genes: 1590_._206_._peg_._297

4. Malonyl-CoA:[acyl-carrier-protein] S-malonyltransferase (rxn05465_c), EC 2.3.1.39, 2.3.1.85, 2.3.1.86
   H+ + Malonyl-CoA + ACP <-> CoA + Malonyl-acyl-carrierprotein-  (cytosol)
   Genes: 1590_._206_._peg_._297

5. butyryl-[acyl-carrier protein]:malonyl-[acyl-carrier-protein] C-acyltransferase (decarboxylating) (rxn05346_c), EC 2.3.1.179, 2.3.1.180, 2.3.1.41
   Butyryl-ACP + Malonyl-acyl-carrierprotein- -> CO2 + 3-Oxohexanoyl-[acp] + ACP  (cytosol)
   Genes: (1590_._206_._peg_._2919 or 1590_._206_._peg_._295) and 1590_._206_._peg_._299

6. acetyl-CoA:[acyl-carrier-protein] S-acetyltransferase (rxn05349_c), EC 2.3.1.179, 2.3.1.180, 2.3.1.38
   Acetyl-CoA + ACP <-> CoA + Acetyl-ACP  (cytosol)
   Genes: (1590_._206_._peg_._2919 or 1590_._206_._peg_._295) and 1590_._206_._peg_._299

7. Acyl-[acyl-carrier-protein]:malonyl-[acyl-carrier-protein] C-acyltransferase (decarboxylating) (rxn05347_c), EC 2.3.1.179, 2.3.1.180, 2.3.1.41
   Malonyl-acyl-carrierprotein- + Acetyl-ACP -> CO2 + Acetoacetyl-ACP + ACP  (cytosol)
   Genes: (1590_._206_._peg_._2919 or 1590_._206_._peg_._295) and 1590_._206_._peg_._299

8. hexanoyl-[acyl-carrier protein]:malonyl-[acyl-carrier-protein] C-acyltransferase (decarboxylating) (rxn05350_c), EC 2.3.1.179, 2.3.1.180, 2.3.1.41
   H+ + Hexanoyl-ACP + Malonyl-acyl-carrierprotein- -> CO2 + 3-oxooctanoyl-acp + ACP  (cytosol)
   Genes: (1590_._206_._peg_._2919 or 1590_._206_._peg_._295) and 1590_._206_._peg_._299

9. Decanoyl-[acyl-carrier protein]:malonyl-[acyl-carrier-protein] C-acyltransferase (decarboxylating) (rxn05348_c), EC 2.3.1.179, 2.3.1.180, 2.3.1.41
   Decanoyl-ACP + Malonyl-acyl-carrierprotein- -> CO2 + 3-oxododecanoyl-acp + ACP  (cytosol)
   Genes: (1590_._206_._peg_._2919 or 1590_._206_._peg_._295) and 1590_._206_._peg_._299

10. Tetradecanoyl-[acyl-carrier protein]:malonyl-[acyl-carrier-protein] C-acyltransferase (decarboxylating) (rxn05344_c), EC 2.3.1.179, 2.3.1.180, 2.3.1.41
   Myristoyl-ACP + Malonyl-acyl-carrierprotein- -> CO2 + 3-oxohexadecanoyl-acp + ACP  (cytosol)
   Genes: (1590_._206_._peg_._2919 or 1590_._206_._peg_._295) and 1590_._206_._peg_._299

11. Octanoyl-[acyl-carrier protein]:malonyl-[acyl-carrier-protein] C-acyltransferase (decarboxylating) (rxn05343_c), EC 2.3.1.179, 2.3.1.180, 2.3.1.41
   Octanoyl-ACP + Malonyl-acyl-carrierprotein- -> CO2 + 3-oxodecanoyl-acp + ACP  (cytosol)
   Genes: (1590_._206_._peg_._2919 or 1590_._206_._peg_._295) and 1590_._206_._peg_._299

12. Decanoyl-[acyl-carrier protein]:malonyl-CoA C-acyltransferase(decarboxylating, oxoacyl- and enoyl-reducing) (rxn05327_c), EC 1.3.1.9, 2.3.1.86
   NADH + 2 H+ + (2E)-Decenoyl-[acp] -> NAD + Decanoyl-ACP  (cytosol)
   Genes: 1590_._206_._peg_._305

13. Butyryl-[acyl-carrier protein]:malonyl-CoA C-acyltransferase(decarboxylating, oxoacyl- and enoyl-reducing) (rxn05322_c), EC 1.3.1.9, 2.3.1.86
   NADH + 2 H+ + But-2-enoyl-[acyl-carrier protein] -> NAD + Butyryl-ACP  (cytosol)
   Genes: 1590_._206_._peg_._305

14. rxn07579 (rxn07579_c), EC 1.3.1.-, 1.3.1.9
   NADH + H+ + (2E)-Octadecenoyl-[acp] <-> NAD + Stearoyl-[acyl-carrier protein]  (cytosol)
   Genes: 1590_._206_._peg_._305

15. Octanoyl-[acyl-carrier protein]:malonyl-CoA C-acyltransferase(decarboxylating, oxoacyl- and enoyl-reducing) (rxn05325_c), EC 1.3.1.9, 2.3.1.86
   NADH + H+ + (2E)-Octenoyl-[acp] -> NAD + Octanoyl-ACP  (cytosol)
   Genes: 1590_._206_._peg_._305

16. Hexadecanoyl-[acyl-carrier protein]:malonyl-CoA C-acyltransferase(decarboxylating, oxoacyl- and enoyl-reducing) (rxn05328_c), EC 1.3.1.9, 2.3.1.86
   NADH + H+ + (2E)-Hexadecenoyl-[acp] -> NAD + hexadecanoyl-acp  (cytosol)
   Genes: 1590_._206_._peg_._305

17. Tetradecanoyl-[acyl-carrier protein]:malonyl-CoA C-acyltransferase(decarboxylating, oxoacyl- and enoyl-reducing) (rxn05323_c), EC 1.3.1.9, 2.3.1.86
   NADH + 2 H+ + (2E)-Tetradecenoyl-[acp] -> NAD + Myristoyl-ACP  (cytosol)
   Genes: 1590_._206_._peg_._305

18. Hexanoyl-[acyl-carrier protein]:malonyl-CoA C-acyltransferase(decarboxylating, oxoacyl- and enoyl-reducing) (rxn05326_c), EC 1.3.1.9, 2.3.1.86
   NADH + H+ + (2E)-Hexenoyl-[acp] -> NAD + Hexanoyl-ACP  (cytosol)
   Genes: 1590_._206_._peg_._305

Genes: 1590_._206_._peg_._2919, 1590_._206_._peg_._295, 1590_._206_._peg_._299, 1590_._206_._peg_._305, 1590_._206_._peg_._297